A KEGG organism pathway
Organism: Thermomicrobium roseum (Prokaryotes > Bacteria > Thermomicrobiota > Thermomicrobium)
Derived from the reference map by orthology, which does not show that the pathway is active here.
Only part of this genome's gene assignments is listed here.

[Reaction sequence 1]
1) beta-D-Glucose 6-phosphate => D-Glucono-1,5-lactone 6-phosphate. beta-D-Glucose 6-phosphate + NADP+ <=> D-Glucono-1,5-lactone 6-phosphate + NADPH + H+ (R02736, EC 1.1.1.363, 1.1.1.49). Catalysed by glucose-6-phosphate 1-dehydrogenase: zwf (trd_1143). Alternatively: beta-D-Glucose 6-phosphate + NAD+ <=> D-Glucono-1,5-lactone 6-phosphate + NADH + H+ (R10907, EC 1.1.1.363, 1.1.1.388). Catalysed by glucose-6-phosphate 1-dehydrogenase: zwf; NAD+ dependent glucose-6-phosphate dehydrogenase: trd_1948.
2) D-Glucono-1,5-lactone 6-phosphate => 6-Phospho-D-gluconate. D-Glucono-1,5-lactone 6-phosphate + H2O <=> 6-Phospho-D-gluconate (R02035, EC 3.1.1.31). Catalysed by 6-phosphogluconolactonase: pgl (trd_1146).
3) 6-Phospho-D-gluconate => D-Ribulose 5-phosphate. 6-Phospho-D-gluconate + NADP+ <=> D-Ribulose 5-phosphate + CO2 + NADPH + H+ (R01528, EC 1.1.1.44). Catalysed by 6-phosphogluconate dehydrogenase: gnd (trd_1142). Alternatively: 6-Phospho-D-gluconate + NAD+ <=> D-Ribulose 5-phosphate + CO2 + NADH + H+ (R10221, EC 1.1.1.343). Catalysed by 6-phosphogluconate dehydrogenase: gnd.
4) D-Ribulose 5-phosphate <=> D-Xylulose 5-phosphate (R01529, EC 5.1.3.1). Catalysed by ribulose-phosphate 3-epimerase: rpe (trd_0613).
5) From the product of step 3: D-Ribulose 5-phosphate <=> D-Ribose 5-phosphate. D-Ribose 5-phosphate <=> D-Ribulose 5-phosphate (R01056, EC 5.3.1.6). Catalysed by ribose 5-phosphate isomerase A: rpiA (trd_0478).
6) D-Ribose 5-phosphate + D-Xylulose 5-phosphate <=> Sedoheptulose 7-phosphate + D-Glyceraldehyde 3-phosphate. Sedoheptulose 7-phosphate + D-Glyceraldehyde 3-phosphate <=> D-Ribose 5-phosphate + D-Xylulose 5-phosphate (R01641, EC 2.2.1.1). Catalysed by transketolase: trd_0476, trd_0477.
7) Sedoheptulose 7-phosphate + D-Glyceraldehyde 3-phosphate <=> D-Erythrose 4-phosphate + D-Fructose 6-phosphate (R08575, EC 2.2.1.2). Catalysed by transaldolase / glucose-6-phosphate isomerase: trd_1141.
8) D-Erythrose 4-phosphate + D-Xylulose 5-phosphate <=> D-Fructose 6-phosphate + D-Glyceraldehyde 3-phosphate. D-Fructose 6-phosphate + D-Glyceraldehyde 3-phosphate <=> D-Erythrose 4-phosphate + D-Xylulose 5-phosphate (R01067, EC 2.2.1.1). Catalysed by transketolase: trd_0476, trd_0477.
9) D-Fructose 6-phosphate <=> alpha-D-Glucose 6-phosphate. alpha-D-Glucose 6-phosphate <=> D-Fructose 6-phosphate (R13199, EC 5.3.1.9). Catalysed by transaldolase / glucose-6-phosphate isomerase: trd_1141.
10) alpha-D-Glucose 6-phosphate <=> beta-D-Glucose 6-phosphate (R02739, EC 5.3.1.9). Catalysed by transaldolase / glucose-6-phosphate isomerase: trd_1141.

[Reaction sequence 2]
1) Glycerone phosphate <=> D-Glyceraldehyde 3-phosphate. D-Glyceraldehyde 3-phosphate <=> Glycerone phosphate (R01015, EC 5.3.1.1). Catalysed by triosephosphate isomerase (TIM): tpiA (trd_0780).
2) D-Glyceraldehyde 3-phosphate <=> 3-Phospho-D-glyceroyl phosphate. D-Glyceraldehyde 3-phosphate + Orthophosphate + NAD+ <=> 3-Phospho-D-glyceroyl phosphate + NADH + H+ (R01061, EC 1.2.1.12). Catalysed by glyceraldehyde 3-phosphate dehydrogenase (phosphorylating): gap (trd_0778).
3) 3-Phospho-D-glyceroyl phosphate <=> 3-Phospho-D-glycerate. ATP + 3-Phospho-D-glycerate <=> ADP + 3-Phospho-D-glyceroyl phosphate (R01512, EC 2.7.2.3). Catalysed by phosphoglycerate kinase: pgk (trd_0779).
4) 3-Phospho-D-glycerate <=> 2-Phospho-D-glycerate. 2-Phospho-D-glycerate <=> 3-Phospho-D-glycerate (R01518, EC 5.4.2.12). Catalysed by 2,3-bisphosphoglycerate-independent phosphoglycerate mutase: gpmI (trd_0643).
5) 2-Phospho-D-glycerate <=> Phosphoenolpyruvate. 2-Phospho-D-glycerate <=> Phosphoenolpyruvate + H2O (R00658, EC 4.2.1.11). Catalysed by enolase 1/2/3: eno (trd_0642).
6) Phosphoenolpyruvate => Pyruvate. ATP + Pyruvate <=> ADP + Phosphoenolpyruvate (R00200, EC 2.7.1.40). Catalysed by pyruvate kinase: pyk (trd_1728).

[Reaction sequence 3 (genes listed for only part of it)]
1) Acetyl-CoA + Oxaloacetate <=> Citrate. Citrate + CoA <=> Acetyl-CoA + H2O + Oxaloacetate (R00351, EC 2.3.3.1). Catalysed by citrate synthase: citZ (trd_A0503).
2) Citrate => cis-Aconitate. Citrate <=> cis-Aconitate + H2O (R01325, EC 4.2.1.3). Catalysed by aconitate hydratase A / 2-methylisocitrate dehydratase: acnA (trd_A0562).
3) cis-Aconitate => Isocitrate. Isocitrate <=> cis-Aconitate + H2O (R01900, EC 4.2.1.3). Catalysed by aconitate hydratase A / 2-methylisocitrate dehydratase: acnA.
4) Isocitrate => Glyoxylate. Isocitrate <=> Succinate + Glyoxylate (R00479, EC 4.1.3.1). Catalysed by isocitrate/methylisocitrate lyase: trd_0496.
5) Acetyl-CoA + Glyoxylate => (S)-Malate. (S)-Malate + CoA <=> Acetyl-CoA + H2O + Glyoxylate (R00472, EC 2.3.3.9). Catalysed by malate synthase: aceB (trd_0495). Alternatively: L-Malyl-CoA <=> Acetyl-CoA + Glyoxylate (R00473, EC 4.1.3.24). Catalysed by malyl-CoA/(S)-citramalyl-CoA lyase: trd_0455. Then: L-Malyl-CoA + H2O <=> (S)-Malate + CoA (R10612).
6) (S)-Malate <=> Oxaloacetate. (S)-Malate + NAD+ <=> Oxaloacetate + NADH + H+ (R00342, EC 1.1.1.37). Catalysed by malate dehydrogenase: mdh (trd_0921).

[Reaction sequence 4]
1) Glycine + Lipoylprotein <=> [Protein]-S8-aminomethyldihydrolipoyllysine + CO2 (R03425, EC 1.4.4.2). Catalysed by glycine cleavage system P protein (glycine dehydrogenase) subunit 1: trd_0753; glycine cleavage system P protein (glycine dehydrogenase) subunit 2: trd_0164.
2) [Protein]-S8-aminomethyldihydrolipoyllysine + Tetrahydrofolate <=> Dihydrolipoylprotein + 5,10-Methylenetetrahydrofolate + Ammonia (R04125, EC 2.1.2.10). Catalysed by glycine cleavage system T protein (aminomethyltransferase): gcvT (trd_0751).
3) Dihydrolipoylprotein => Lipoylprotein. Dihydrolipoylprotein + NAD+ <=> Lipoylprotein + NADH + H+ (R03815, EC 1.8.1.4). Catalysed by dihydrolipoyl dehydrogenase: lpdA (trd_A0486).
4) From the substrate of step 2: Glycine + Tetrahydrofolate => Ammonia + 5,10-Methylenetetrahydrofolate. Glycine + Tetrahydrofolate + NAD+ <=> 5,10-Methylenetetrahydrofolate + Ammonia + CO2 + NADH + H+ (R01221, EC 1.4.1.27). Catalysed by glycine cleavage system P protein (glycine dehydrogenase) subunit 1: trd_0753; glycine cleavage system P protein (glycine dehydrogenase) subunit 2: trd_0164; dihydrolipoyl dehydrogenase: lpdA; glycine cleavage system T protein (aminomethyltransferase): gcvT; glycine cleavage system H protein: trd_0144.

[Reaction sequence 5]
1) Oxaloacetate + Acetyl-CoA <=> Citrate. Reaction R00351 (citZ), as in step 1 of reaction sequence 3.
2) Citrate => Isocitrate. Reaction R01325 (acnA), as in step 2 of reaction sequence 3. Then: Reaction R01900 (acnA), as in step 3 of reaction sequence 3. Alternatively: Citrate <=> Isocitrate (R01324, EC 4.2.1.3). Catalysed by aconitate hydratase A / 2-methylisocitrate dehydratase: acnA.
3) Isocitrate => 2-Oxoglutarate. Isocitrate + NADP+ <=> Oxalosuccinate + NADPH + H+ (R01899, EC 1.1.1.42). Catalysed by isocitrate dehydrogenase: trd_0647. Then: Oxalosuccinate <=> 2-Oxoglutarate + CO2 (R00268, EC 1.1.1.42). Catalysed by isocitrate dehydrogenase: trd_0647. Alternatively: Isocitrate + NADP+ <=> 2-Oxoglutarate + CO2 + NADPH + H+ (R00267, EC 1.1.1.42). Catalysed by isocitrate dehydrogenase: trd_0647.

[Reaction sequence 6 (genes listed for only part of it)]
1) alpha-D-Glucose => alpha-D-Glucose 6-phosphate. ATP + alpha-D-Glucose <=> ADP + alpha-D-Glucose 6-phosphate (R01786, EC 2.7.1.2). Catalysed by glucokinase: trd_0924, trd_1607.
2) alpha-D-Glucose 6-phosphate <=> D-Fructose 6-phosphate. Reaction R13199 (trd_1141), as in step 9 of reaction sequence 1.
3) D-Fructose 6-phosphate => D-Fructose 1,6-bisphosphate. ATP + D-Fructose 6-phosphate <=> ADP + D-Fructose 1,6-bisphosphate (R00756, EC 2.7.1.11). Catalysed by 6-phosphofructokinase 2: pfkB (trd_A0402); ATP-dependent phosphofructokinase / diphosphate-dependent phosphofructokinase: trd_0608, trd_1096.
4) D-Fructose 1,6-bisphosphate <=> Glycerone phosphate + D-Glyceraldehyde 3-phosphate. Reaction R01068.
5) Glycerone phosphate <=> D-Glyceraldehyde 3-phosphate. Reaction R01015 (tpiA), as in step 1 of reaction sequence 2.
6) D-Glyceraldehyde 3-phosphate <=> 3-Phospho-D-glyceroyl phosphate. Reaction R01061 (gap), as in step 2 of reaction sequence 2.
7) 3-Phospho-D-glyceroyl phosphate <=> 3-Phospho-D-glycerate. Reaction R01512 (pgk), as in step 3 of reaction sequence 2.
8) 3-Phospho-D-glycerate <=> 2-Phospho-D-glycerate. Reaction R01518 (gpmI), as in step 4 of reaction sequence 2.
9) 2-Phospho-D-glycerate <=> Phosphoenolpyruvate. Reaction R00658 (eno), as in step 5 of reaction sequence 2.
10) Phosphoenolpyruvate => Pyruvate. Reaction R00200 (pyk), as in step 6 of reaction sequence 2.

[Reaction sequence 7 (genes listed for only part of it)]
1) Glycine => L-Serine. 5,10-Methylenetetrahydrofolate + Glycine + H2O <=> Tetrahydrofolate + L-Serine (R00945, EC 2.1.2.1). Catalysed by glycine hydroxymethyltransferase: glyA (trd_0755).
2) L-Serine => Hydroxypyruvate. Reaction R00588.
3) Hydroxypyruvate => D-Glycerate. Reaction R01388.
4) D-Glycerate => 2-Phospho-D-glycerate. D-Glycerate + ATP <=> 2-Phospho-D-glycerate + ADP (R08572, EC 2.7.1.165). Catalysed by glycerate 2-kinase: trd_1031.
5) 2-Phospho-D-glycerate <=> Phosphoenolpyruvate. Reaction R00658 (eno), as in step 5 of reaction sequence 2.
6) Phosphoenolpyruvate => Oxaloacetate. Orthophosphate + Oxaloacetate <=> H2O + Phosphoenolpyruvate + CO2 (R00345, EC 4.1.1.31). Catalysed by phosphoenolpyruvate carboxylase: ppc (trd_1060).
7) Oxaloacetate <=> (S)-Malate. Reaction R00342 (mdh), as in step 6 of reaction sequence 3.
8) (S)-Malate => L-Malyl-CoA. Reaction R01256.
9) L-Malyl-CoA <=> Glyoxylate. Reaction R00473 (trd_0455), as in step 5 of reaction sequence 3.
10) Glyoxylate => Glycine. Reaction R00588.

[Reaction sequence 8 (genes listed for only part of it)]
1) Acetyl-CoA + Oxaloacetate <=> Citrate. Reaction R00351 (citZ), as in step 1 of reaction sequence 3.
2) Citrate => Isocitrate. Reaction R01325 (acnA), as in step 2 of reaction sequence 3. Then: Reaction R01900 (acnA), as in step 3 of reaction sequence 3. Alternatively: Reaction R01324 (acnA), as in step 2 of reaction sequence 5.
3) Isocitrate => 2-Oxoglutarate. Reaction R01899 (trd_0647), as in step 3 of reaction sequence 5. Then: Reaction R00268 (trd_0647), as in step 3 of reaction sequence 5. Alternatively: Reaction R00267 (trd_0647), as in step 3 of reaction sequence 5.
4) 2-Oxoglutarate + Enzyme N6-(lipoyl)lysine => [Dihydrolipoyllysine-residue succinyltransferase] S-succinyldihydrolipoyllysine. 2-Oxoglutarate + Thiamin diphosphate <=> 3-Carboxy-1-hydroxypropyl-ThPP + CO2 (R00621, EC 1.2.4.2). Catalysed by 2-oxoglutarate dehydrogenase E1 component: sucA (trd_0562). Then: 3-Carboxy-1-hydroxypropyl-ThPP + Enzyme N6-(lipoyl)lysine <=> [Dihydrolipoyllysine-residue succinyltransferase] S-succinyldihydrolipoyllysine + Thiamin diphosphate (R03316, EC 1.2.4.2). Catalysed by 2-oxoglutarate dehydrogenase E1 component: sucA. Alternatively: 2-Oxoglutarate + Enzyme N6-(lipoyl)lysine <=> [Dihydrolipoyllysine-residue succinyltransferase] S-succinyldihydrolipoyllysine + CO2 (R01700, EC 1.2.4.2). Catalysed by 2-oxoglutarate dehydrogenase E1 component: sucA.
5) [Dihydrolipoyllysine-residue succinyltransferase] S-succinyldihydrolipoyllysine => Succinyl-CoA + Enzyme N6-(dihydrolipoyl)lysine. Succinyl-CoA + Enzyme N6-(dihydrolipoyl)lysine <=> CoA + [Dihydrolipoyllysine-residue succinyltransferase] S-succinyldihydrolipoyllysine (R02570, EC 2.3.1.61). Catalysed by 2-oxoglutarate dehydrogenase E2 component (dihydrolipoamide succinyltransferase): sucB (trd_0561).
6) Enzyme N6-(dihydrolipoyl)lysine => Enzyme N6-(lipoyl)lysine. Enzyme N6-(dihydrolipoyl)lysine + NAD+ <=> Enzyme N6-(lipoyl)lysine + NADH + H+ (R07618, EC 1.8.1.4). Catalysed by dihydrolipoyl dehydrogenase: lpdA.
7) Succinyl-CoA <=> Succinate. ATP + Succinate + CoA <=> ADP + Orthophosphate + Succinyl-CoA (R00405, EC 6.2.1.5). Catalysed by succinyl-CoA synthetase alpha subunit: trd_1803.
8) Succinate <=> Fumarate. Quinone + Succinate <=> Hydroquinone + Fumarate (R02164, EC 1.3.5.1). Catalysed by succinate dehydrogenase flavoprotein subunit: nadB (trd_0331); succinate dehydrogenase iron-sulfur subunit: trd_0330; succinate dehydrogenase cytochrome b subunit: trd_0333; succinate dehydrogenase membrane anchor subunit: trd_0332.
9) Fumarate <=> (S)-Malate. Reaction R01082.
10) (S)-Malate <=> Oxaloacetate. Reaction R00342 (mdh), as in step 6 of reaction sequence 3.

[Reaction sequence 9 (genes listed for only part of it)]
1) D-Gluconic acid => 2-Dehydro-3-deoxy-D-gluconate. Reaction R01538.
2) 2-Dehydro-3-deoxy-D-gluconate => 2-Dehydro-3-deoxy-6-phospho-D-gluconate. ATP + 2-Dehydro-3-deoxy-D-gluconate <=> ADP + 2-Dehydro-3-deoxy-6-phospho-D-gluconate (R01541, EC 2.7.1.45). Catalysed by 2-dehydro-3-deoxygluconokinase: trd_A0853.
3) 2-Dehydro-3-deoxy-6-phospho-D-gluconate <=> D-Glyceraldehyde 3-phosphate + Pyruvate (R05605, EC 4.1.2.14). Catalysed by 2-dehydro-3-deoxyphosphogluconate aldolase / (4S)-4-hydroxy-2-oxoglutarate aldolase: trd_0197.
4) D-Glyceraldehyde 3-phosphate <=> 3-Phospho-D-glyceroyl phosphate. Reaction R01061 (gap), as in step 2 of reaction sequence 2.
5) 3-Phospho-D-glyceroyl phosphate <=> 3-Phospho-D-glycerate. Reaction R01512 (pgk), as in step 3 of reaction sequence 2.

[Reaction sequence 10 (genes listed for only part of it)]
1) Propanoyl-CoA => (S)-Methylmalonyl-CoA. Reaction R01859.
2) (S)-Methylmalonyl-CoA => (R)-Methylmalonyl-CoA. (R)-Methylmalonyl-CoA <=> (S)-Methylmalonyl-CoA (R02765, EC 5.1.99.1). Catalysed by methylmalonyl-CoA/ethylmalonyl-CoA epimerase: trd_1923.
3) (R)-Methylmalonyl-CoA <=> Succinyl-CoA (R00833, EC 5.4.99.2). Catalysed by methylmalonyl-CoA mutase, N-terminal domain: trd_1560; methylmalonyl-CoA mutase, C-terminal domain: trd_0804.

[Further reactions]
Acetyl-CoA => Malonyl-CoA. ATP + Acetyl-CoA + HCO3- <=> ADP + Orthophosphate + Malonyl-CoA (R00742, EC 6.4.1.2). Catalysed by acetyl-CoA carboxylase, biotin carboxylase subunit: accC (trd_1620), accC (trd_A0778); acetyl-CoA carboxylase carboxyl transferase subunit alpha: accA (trd_1261); acetyl-CoA carboxylase carboxyl transferase subunit beta: accD (trd_1260); acetyl-CoA carboxylase biotin carboxyl carrier protein: accB (trd_1682), accB (trd_1699), trd_A0771.
Propanoyl-CoA <=> L-erythro-3-Methylmalyl-CoA. Propanoyl-CoA + Glyoxylate <=> L-erythro-3-Methylmalyl-CoA (R00934, EC 4.1.3.24). Catalysed by malyl-CoA/(S)-citramalyl-CoA lyase: trd_0455.
(3S)-Citramalyl-CoA <=> Acetyl-CoA + Pyruvate (R00237, EC 4.1.3.25). Catalysed by malyl-CoA/(S)-citramalyl-CoA lyase: trd_0455.
Crotonoyl-CoA <=> (S)-3-Hydroxybutanoyl-CoA. (S)-3-Hydroxybutanoyl-CoA <=> Crotonoyl-CoA + H2O (R03026, EC 4.2.1.150). Catalysed by short-chain-enoyl-CoA hydratase: trd_0041, trd_A0333.
(S)-3-Hydroxybutanoyl-CoA <=> Acetoacetyl-CoA. (S)-3-Hydroxybutanoyl-CoA + NAD+ <=> Acetoacetyl-CoA + NADH + H+ (R01975, EC 1.1.1.35). Catalysed by 3-hydroxyacyl-CoA dehydrogenase: trd_A0098.
Acetoacetyl-CoA <=> Acetyl-CoA. 2 Acetyl-CoA <=> CoA + Acetoacetyl-CoA (R00238, EC 2.3.1.9). Catalysed by acetyl-CoA C-acetyltransferase: trd_0712.
Pyruvate => Phosphoenolpyruvate. ATP + Pyruvate + H2O <=> AMP + Phosphoenolpyruvate + Orthophosphate (R00199, EC 2.7.9.2). Catalysed by pyruvate, water dikinase: trd_1681, trd_A0075, ppsA (trd_A0779), trd_A0780.
(2S)-Ethylmalonyl-CoA <=> (2R)-Ethylmalonyl-CoA (R09979, EC 5.1.99.1). Catalysed by methylmalonyl-CoA/ethylmalonyl-CoA epimerase: trd_1923.
D-Fructose 1,6-bisphosphate => D-Fructose 6-phosphate. D-Fructose 1,6-bisphosphate + H2O <=> D-Fructose 6-phosphate + Orthophosphate (R00762, EC 3.1.3.11). Catalysed by fructose-1,6-bisphosphatase II: glpX (trd_0336).
Pyruvate => Phosphoenolpyruvate. ATP + Pyruvate + Orthophosphate <=> AMP + Phosphoenolpyruvate + Diphosphate (R00206, EC 2.7.9.1). Catalysed by pyruvate, orthophosphate dikinase: ppdK (trd_0306).
(S)-Malate <=> Pyruvate. (S)-Malate + NAD+ <=> Pyruvate + CO2 + NADH + H+ (R00214, EC 1.1.1.38). Catalysed by malate dehydrogenase (oxaloacetate-decarboxylating): trd_A0309.
Acetate => Acetyl-CoA. ATP + Acetate + CoA <=> AMP + Diphosphate + Acetyl-CoA (R00235, EC 6.2.1.1). Catalysed by acetyl-CoA synthetase: acsA (trd_0711), trd_1117, trd_1139.
Formate + Tetrahydrofolate => 10-Formyltetrahydrofolate. Tetrahydrofolate + Formate + ATP <=> ADP + Orthophosphate + 10-Formyltetrahydrofolate (R00943, EC 6.3.4.3). Catalysed by formate--tetrahydrofolate ligase: fhs (trd_0900).
10-Formyltetrahydrofolate => 5,10-Methenyltetrahydrofolate. 5,10-Methenyltetrahydrofolate + H2O <=> 10-Formyltetrahydrofolate + H+ (R01655, EC 3.5.4.9). Catalysed by methylenetetrahydrofolate dehydrogenase (NADP+) / methenyltetrahydrofolate cyclohydrolase: trd_0733.
5,10-Methenyltetrahydrofolate => 5,10-Methylenetetrahydrofolate. 5,10-Methylenetetrahydrofolate + NADP+ <=> 5,10-Methenyltetrahydrofolate + NADPH (R01220, EC 1.5.1.5). Catalysed by methylenetetrahydrofolate dehydrogenase (NADP+) / methenyltetrahydrofolate cyclohydrolase: trd_0733.
5,10-Methylenetetrahydrofolate => 5-Methyltetrahydrofolate. 5-Methyltetrahydrofolate + NAD+ <=> 5,10-Methylenetetrahydrofolate + NADH + H+ (R07168, EC 1.5.1.54). Catalysed by methylenetetrahydrofolate reductase (NADH): trd_0899.
3-Phospho-D-glycerate => 3-Phosphonooxypyruvate. 3-Phospho-D-glycerate + NAD+ <=> 3-Phosphonooxypyruvate + NADH + H+ (R01513, EC 1.1.1.95). Catalysed by D-3-phosphoglycerate dehydrogenase / 2-oxoglutarate reductase: trd_1777.
D-Ribose 5-phosphate <=> 5-Phospho-alpha-D-ribose 1-diphosphate. ATP + D-Ribose 5-phosphate <=> AMP + 5-Phospho-alpha-D-ribose 1-diphosphate (R01049, EC 2.7.6.1). Catalysed by ribose-phosphate pyrophosphokinase: trd_0032, trd_1375.
2-Oxoglutarate <=> L-Glutamate. L-Glutamate + NADP+ + H2O <=> 2-Oxoglutarate + Ammonia + NADPH + H+ (R00248, EC 1.4.1.3). Catalysed by glutamate dehydrogenase (NAD(P)+): trd_1476.
2-Methylcitrate => (Z)-But-2-ene-1,2,3-tricarboxylate. 2-Methylcitrate <=> (Z)-But-2-ene-1,2,3-tricarboxylate + H2O (R04424, EC 4.2.1.79). Catalysed by 2-methylcitrate dehydratase: prpD (trd_A0176).
(Z)-But-2-ene-1,2,3-tricarboxylate <=> (2S,3R)-3-Hydroxybutane-1,2,3-tricarboxylate. (2S,3R)-3-Hydroxybutane-1,2,3-tricarboxylate <=> (Z)-But-2-ene-1,2,3-tricarboxylate + H2O (R04425, EC 4.2.1.99). Catalysed by aconitate hydratase A / 2-methylisocitrate dehydratase: acnA.
D-Glyceraldehyde => D-Glycerate. D-Glyceraldehyde + H2O + Oxidized ferredoxin <=> D-Glycerate + H+ + Reduced ferredoxin (R08571, EC 1.2.7.5). Catalysed by aldehyde:ferredoxin oxidoreductase: trd_A0661.
Pyruvate => Acetyl-CoA. Pyruvate + CoA + NAD+ <=> Acetyl-CoA + CO2 + NADH + H+ (R00209, EC 1.2.1.104). Catalysed by pyruvate dehydrogenase E1 component subunit alpha: trd_1733; pyruvate dehydrogenase E1 component subunit beta: trd_1734; dihydrolipoyl dehydrogenase: lpdA; pyruvate dehydrogenase E2 component (dihydrolipoyllysine-residue acetyltransferase): aceF (trd_1735).
2-Oxoglutarate => Succinyl-CoA. 2-Oxoglutarate + CoA + NAD+ <=> Succinyl-CoA + CO2 + NADH + H+ (R08549, EC 1.2.1.105). Catalysed by 2-oxoglutarate dehydrogenase E1 component: sucA; dihydrolipoyl dehydrogenase: lpdA; 2-oxoglutarate dehydrogenase E2 component (dihydrolipoamide succinyltransferase): sucB.
alpha-D-Glucose 6-phosphate <=> beta-D-Fructose 6-phosphate (R02740, EC 5.3.1.9). Catalysed by transaldolase / glucose-6-phosphate isomerase: trd_1141.
L-Serine => Ammonia + Pyruvate. L-Serine <=> Pyruvate + Ammonia (R00220, EC 4.3.1.19). Catalysed by threonine dehydratase: trd_0006.
Ammonia => Carbamoyl phosphate. ATP + Ammonia + HCO3- <=> ADP + Carbamoyl phosphate + H2O (R00150, EC 2.7.2.2). Catalysed by carbamate kinase: arcC (trd_0571).
Formate => CO2. Formate + NAD+ <=> H+ + CO2 + NADH (R00519, EC 1.17.1.9). Catalysed by formate dehydrogenase major subunit: trd_1471, trd_1974, trd_A0056; formate dehydrogenase iron-sulfur subunit: trd_A0058.
D-Gluconic acid => 6-Phospho-D-gluconate. ATP + D-Gluconic acid <=> ADP + 6-Phospho-D-gluconate (R01737, EC 2.7.1.12). Catalysed by gluconokinase: trd_1323.
Formaldehyde => Formate. S-(Hydroxymethyl)glutathione + NAD+ <=> S-Formylglutathione + NADH + H+ (R06983, EC 1.1.1.284). Catalysed by S-(hydroxymethyl)glutathione dehydrogenase / alcohol dehydrogenase: trd_0767.
Formamide => Formate + Ammonia. Formamide + H2O <=> Formate + Ammonia (R00524, EC 3.5.1.49). Catalysed by formamidase: trd_A0546.
Links beta-D-Glucose and D-Glucono-1,5-lactone. beta-D-Glucose + NAD+ <=> D-Glucono-1,5-lactone + NADH + H+ (R01520, EC 1.1.1.47). Catalysed by glucose 1-dehydrogenase: trd_0910.
Links beta-D-Glucose and D-Glucono-1,5-lactone. beta-D-Glucose + NADP+ <=> D-Glucono-1,5-lactone + NADPH + H+ (R01521, EC 1.1.1.47). Catalysed by glucose 1-dehydrogenase: trd_0910.

[Other genes on the map]
prpB (trd_A0177): methylisocitrate lyase [K03417; EC 4.1.3.30]

This pathway is Carbon metabolism - Thermomicrobium roseum.
KEGG pathway tro01200
Class: Pathway map

[Modules complete in this genome]
Citrate cycle, first carbon oxidation, oxaloacetate => 2-oxoglutarate (M00010)
Glyoxylate cycle (M00012)
Glycolysis, core module involving three-carbon compounds (M00002)
Pentose phosphate pathway (Pentose phosphate cycle) (M00004)
PRPP biosynthesis, ribose-5P => PRPP (M00005)
Pentose phosphate pathway, oxidative phase, glucose-6P => ribulose-5P (M00006)
Pentose phosphate pathway, non-oxidative phase, fructose-6P => ribose-5P (M00007)
Glycine cleavage system (M00621)
CAM (Crassulacean acid metabolism), dark (M00168)
Pyruvate oxidation, pyruvate => acetyl-CoA (M00307)
